Cardiolipin Biosynthesis CL(18:2(9Z,12Z)/14:0/22:5(7Z,10Z,13Z,16Z,19Z)/20:2(11Z,14Z)) (SMP0294420, PW300048)

Organism: Mus musculus
Category: Metabolite Pathway / Metabolic
Propagated by homology from PW218494

Description:
Cardiolipin (CL) is an important component of the inner mitochondrial membrane where it constitutes about 20% of the total lipid composition. It is essential for the optimal function of numerous enzymes that are involved in mitochondrial energy metabolism (Wikipedia). Cardiolipin biosynthesis occurs mainly in the mitochondria, but there also exists an alternative synthesis route for CDP-diacylglycerol that takes place in the endoplasmic reticulum. This second route may supplement this pathway. All membrane-localized enzymes are coloured dark green in the image. First, dihydroxyacetone phosphate (or glycerone phosphate) from glycolysis is used by the cytosolic enzyme glycerol-3-phosphate dehydrogenase [NAD(+)] to synthesize sn-glycerol 3-phosphate. Second, the mitochondrial outer membrane enzyme glycerol-3-phosphate acyltransferase esterifies an acyl-group to the sn-1 position of sn-glycerol 3-phosphate to form 1-acyl-sn-glycerol 3-phosphate (lysophosphatidic acid or LPA). Third, the enzyme 1-acyl-sn-glycerol-3-phosphate acyltransferase converts LPA into phosphatidic acid (PA or 1,2-diacyl-sn-glycerol 3-phosphate) by esterifying an acyl-group to the sn-2 position of the glycerol backbone. PA is then transferred to the inner mitochondrial membrane to continue cardiolipin synthesis. Fourth, magnesium-dependent phosphatidate cytidylyltransferase catalyzes the conversion of PA into CDP-diacylglycerol. Fifth, CDP-diacylglycerol--glycerol-3-phosphate 3-phosphatidyltransferase synthesizes phosphatidylglycerophosphate (PGP). Sixth, phosphatidylglycerophosphatase and protein-tyrosine phosphatase dephosphorylates PGP to form phosphatidylglycerol (PG). Last, cardiolipin synthase catalyzes the synthesis of cardiolipin by transferring a phosphatidyl group from a second CDP-diacylglycerol to PG. It requires a divalent metal cation cofactor.

Proteins:
Glycerol-3-phosphate dehydrogenase [NAD(+)], cytoplasmic (Gpd1, P13707); Glycerol-3-phosphate dehydrogenase [NAD(+)], cytoplasmic (Gpd1, Q5DTS5); 1-Acyl-sn-glycerol-3-phosphate acyltransferase epsilon (Agpat5, Q9D1E8); 1-acyl-sn-glycerol-3-phosphate acyltransferase epsilon (Agpat5, Q8CGN6); Phosphatidate cytidylyltransferase 2 (Cds2, Q99L43); Phosphatidate cytidylyltransferase 2 (Cds2, Q6NSU1); CDP-diacylglycerol--glycerol-3-phosphate 3-phosphatidyltransferase, mitochondrial (Pgs1, Q8BHF7); CDP-diacylglycerol--glycerol-3-phosphate 3-phosphatidyltransferase, mitochondrial (Pgs1, Q8R4R7); Phosphatidylglycerophosphatase and protein-tyrosine phosphatase 1 (Ptpmt1, Q66GT5); Phosphatidylglycerophosphatase and protein-tyrosine phosphatase 1 (Ptpmt1, Q9D622); Glycerol-3-phosphate acyltransferase; Cardiolipin synthase

Genes in the diagram:
Gpam, Crls1

Metabolites:
Coenzyme A; Cytidine monophosphate; Cytidine triphosphate; Dihydroxyacetone phosphate; Glycerol 3-phosphate; Hydrogen Ion; Linoleoyl-CoA; LysoPA(18:2(9Z,12Z)/0:0); NAD; NADH; PA(18:2(9Z,12Z)/14:0); PG(16:0/16:0); Phosphate; Pyrophosphate; Tetradecanoyl-CoA ; Water

Reactions among these elements:
1. Dihydroxyacetone phosphate + NADH => Glycerol 3-phosphate + NAD; catalyst: Glycerol-3-phosphate dehydrogenase [NAD(+)], cytoplasmic (Gpd1)
2. Linoleoyl-CoA + Glycerol 3-phosphate => Coenzyme A + LysoPA(18:2(9Z,12Z)/0:0); catalyst: Glycerol-3-phosphate acyltransferase (Gpam), glycerol-3-phosphate acyltransferase

References:
PMID 3027100, PMID 3755721, PMID 3015943, PMID 1721057, PMID 16682971, PMID 16141072